One subsystem of Generated by homology with MetaCyc database (JunGeng/Microbiota-D3), a genome-scale metabolic model of Alistipes sp. HGB5: 5 reactions and 6 genes.

1. cob(I)alamin-dependent methionine synthase, EC 2.1.1.13
   5-METHYL-THF-GLU-N + L-homocysteine -> L-methionine + H4PteGlun  (system)
   Genes: WP_009597740.1

2. serine hydroxymethyltransferase;5,10-methylenetetrahydrofolate:glycine hydroxymethyltransferase, EC 2.1.2.1
   L-serine + H4PteGlun <-> glycine + (-)CH2H4folate + H2O  (system)
   Genes: WP_009596629.1

3. gcv system;glycine decarboxylase;glycine cleavage complex
   glycine + NAD+ + H4PteGlun <-> ammonium + CO2 + (-)CH2H4folate + NADH  (system)
   Genes: WP_009596371.1 or WP_009596736.1

4. NADP-dependent methylene tetrahydrofolate dehydrogenase;NADP+-dependent methylenetetrahydrofolate dehydrogenase;NADP-dependent methylenetetrahydrofolate dehydrogenase;5,10-methylenetetrahydrofolate:NADP+ oxidoreductase, EC 1.5.1.5
   (-)CH2H4folate + NADP+ <-> 5-10-METHENYL-THF-GLU-N + NADPH  (system)
   Genes: WP_039940033.1

5. methenyl tetrahydrofolate cyclohydrolase;methenyltetrahydrofolate cyclohydrolase;5,10-methenyltetrahydrofolate 5-hydrolase (decyclizing);5,10-methenyl-tetrahydropteroyl-[gamma-Glu] 5-hydrolase (decyclizing), EC 3.5.4.9
   5-10-METHENYL-THF-GLU-N + H2O <-> FORMYL-THF-GLU-N + H+  (system)
   Genes: WP_039940033.1 or WP_039940438.1

Subsystem: folate transformations I